faecalibacterium_taiwanense (brovolia/bacmodel): genome-scale metabolic model of Faecalibacterium taiwanense
File faecalibacterium_taiwanense-draft.xml in the GitHub repository brovolia/bacmodel.
gapseq version: 2.1.0; Sequence DB version: 1.5 (Bacteria, 2026-05-29)

The model has 1402 reactions, 1294 metabolites and 379 genes. Metabolites by compartment: cytosol 1142, extracellular space 144, periplasm 8.

Subsystems (reactions, genes):
- Reactions with no subsystem: 168, 79
- Exchange and demand reactions: 145, 0
- palmitate biosynthesis II (type II fatty acid synthase): 109, 8
- stearate biosynthesis II (bacteria and plants): 109, 8
- PWY-8279: 108, 8
- oleate beta-oxidation: 103, 7
- stearate biosynthesis IV: 95, 7
- fatty acid salvage: 91, 5
- fatty acid elongation -- saturated: 88, 4
- anteiso-branched-chain fatty acid biosynthesis: 82, 8
- odd iso-branched-chain fatty acid biosynthesis: 82, 8
- even iso-branched-chain fatty acid biosynthesis: 82, 8
- (5Z)-dodecenoate biosynthesis II: 80, 6
- heterolactic fermentation: 78, 13
- glycolysis III (from glucose): 77, 12
- streptorubin B biosynthesis: 77, 4
- mycolate biosynthesis: 77, 4
- palmitoleate biosynthesis I (from (5Z)-dodec-5-enoate): 76, 7
- 8-amino-7-oxononanoate biosynthesis I: 75, 4
- gondoate biosynthesis (anaerobic): 75, 4
- oleate biosynthesis IV (anaerobic): 75, 4
- (5Z)-dodecenoate biosynthesis I: 75, 4
- cis-vaccenate biosynthesis: 66, 7
- 1,3-propanediol biosynthesis (engineered): 62, 7
- glycogen degradation I: 58, 9
- 8-amino-7-oxononanoate biosynthesis IV: 58, 2
- BIFIDOSHUNT2: 57, 9
- glycogen degradation II: 57, 8
- Bifidobacterium shunt: 56, 9
- L-glutamate degradation V (via hydroxyglutarate): 53, 13
- pyruvate fermentation to hexanol (engineered): 53, 4
- platensimycin biosynthesis: 53, 4
- pyruvate fermentation to butanol I: 52, 8
- fatty acid beta-oxidation I: 51, 2
- benzoyl-CoA biosynthesis: 51, 2
- pyruvate fermentation to butanoate: 46, 6
- MUC-GLYCAN DEG: 45, 7
- glycolysis I (from glucose 6-phosphate): 44, 12
- glutaryl-CoA degradation: 44, 8
- pyruvate fermentation to butanol II (engineered): 44, 6
- PWY-8427: 44, 1
- adipate degradation: 43, 4
- glucose and glucose-1-phosphate degradation: 42, 3
- GDP-glucose biosynthesis: 42, 3
- sucrose degradation III (sucrose invertase): 42, 4
- glycolysis II (from fructose 6-phosphate): 40, 10
- (R)- and (S)-3-hydroxybutanoate biosynthesis (engineered): 40, 2
- pyruvate fermentation to isobutanol (engineered): 39, 6
- 2-methylpropene degradation: 39, 2
- methyl tert-butyl ether degradation: 39, 2
- 6-gingerol analog biosynthesis (engineered): 39, 4
- androstenedione degradation: 38, 2
- cholesterol degradation to androstenedione I (cholesterol oxidase): 38, 2
- cholesterol degradation to androstenedione II (cholesterol dehydrogenase): 38, 2
- androstenedione degradation II (anaerobic): 38, 2
- glycolysis IV (plant cytosol): 37, 11
- trehalose degradation IV: 37, 1
- trehalose degradation II (cytosolic): 37, 1
- trehalose degradation I (low osmolarity): 37, 1
- methyl ketone biosynthesis (engineered): 37, 3
- long chain fatty acid ester synthesis (engineered): 35, 2
- palmitate biosynthesis I (type I fatty acid synthase): 35, 7
- benzoyl-CoA degradation I (aerobic): 33, 2
- adipate biosynthesis: 33, 2
- phenylacetate degradation I (aerobic): 33, 2
- octane oxidation: 33, 1
- long-chain fatty acid activation: 33, 1
- wax esters biosynthesis II: 33, 1
- melibiose degradation: 31, 1
- 3-methylbutanol biosynthesis (engineered): 28, 6
- L-isoleucine degradation I: 28, 6
- butanol and isobutanol biosynthesis (engineered): 27, 4
- ethylmalonyl-CoA pathway: 25, 4
- PWY-8425: 25, 4
- L-isoleucine biosynthesis I (from threonine): 24, 7
- gluconeogenesis I: 24, 14
- L-lysine fermentation to acetate and butanoate: 24, 5
- methylaspartate cycle: 24, 3
- reductive TCA cycle I: 24, 2
- L-valine degradation II: 24, 3
- acetylene degradation: 23, 5
- ethanolamine utilization: 23, 5
- mevalonate pathway II (archaea): 23, 2
- isoprene biosynthesis II (engineered): 23, 2
- mevalonate pathway I: 23, 2
- TCA cycle IV (2-oxoglutarate decarboxylase): 23, 2
- TCA cycle V (2-oxoglutarate synthase): 23, 2
- TCA cycle I (prokaryotic): 23, 2
- (S)-propane-1,2-diol degradation: 23, 4
- L-isoleucine biosynthesis III: 22, 8
- pyruvate fermentation to ethanol I: 22, 4
- pyruvate fermentation to acetone: 22, 2
- 4-oxopentanoate degradation: 22, 3
- TCA cycle VII (acetate-producers): 22, 3
- L-tyrosine degradation V (Stickland reaction): 22, 6
- pyrimidine ribonucleosides salvage I: 22, 1
- L-valine biosynthesis: 21, 5
- adenosine deoxyribonucleotides de novo biosynthesis II: 21, 4
- guanosine deoxyribonucleotides de novo biosynthesis II: 21, 4
- pyruvate fermentation to ethanol III: 21, 3
- acetoacetate degradation (to acetyl CoA): 21, 2
- isopropanol biosynthesis (engineered): 21, 1
- 2-deoxy-D-ribose degradation II: 21, 2
- polyhydroxybutanoate biosynthesis: 21, 2
- partial TCA cycle (obligate autotrophs): 21, 2
- TCA cycle VI (Helicobacter): 21, 2
- L-phenylalanine degradation VI (Stickland reaction): 21, 6
- tRNA charging: 21, 21
- pyruvate fermentation to ethanol II: 20, 3
- pyrimidine deoxyribonucleotides biosynthesis from CTP: 20, 8
- adenine and adenosine salvage III: 20, 5
- ethanol degradation I: 20, 3
- formaldehyde assimilation II (assimilatory RuMP Cycle): 20, 3
- L-methionine biosynthesis I: 20, 5
- pyrimidine deoxyribonucleotides de novo biosynthesis III: 19, 8
- guanine and guanosine salvage II: 19, 3
- PWY-8017-2: 19, 6
- ethylbenzene degradation (anaerobic): 19, 1
- 4-ethylphenol degradation (anaerobic): 19, 1
- sitosterol degradation to androstenedione: 19, 1
- pyrimidine deoxyribonucleotides de novo biosynthesis I: 18, 7
- guanine and guanosine salvage: 18, 5
- Entner-Doudoroff pathway III (semi-phosphorylative): 18, 9
- L-tryptophan degradation V (side chain pathway): 18, 2
- ethanol degradation II: 18, 2
- phenylethylamine degradation I: 18, 1
- L-tryptophan degradation VI (via tryptamine): 18, 1
- aromatic biogenic amine degradation (bacteria): 18, 1
- TYR-DEG-4HPAC: 18, 1
- L-isoleucine biosynthesis II: 17, 7
- UTP and CTP de novo biosynthesis: 17, 3
- guanosine ribonucleotides de novo biosynthesis: 17, 3
- guanosine deoxyribonucleotides de novo biosynthesis I: 17, 3
- adenosine deoxyribonucleotides de novo biosynthesis: 17, 3
- reductive TCA cycle II: 17, 1
- ppGpp biosynthesis: 16, 2
- pyrimidine deoxyribonucleotides de novo biosynthesis II: 16, 2
- TCA cycle VIII (Chlamydia): 16, 3
- L-tryptophan degradation IV (via indole-3-lactate): 16, 4
- purine ribonucleosides degradation: 16, 5
- PWY-8440: 16, 8
- L-isoleucine biosynthesis IV: 15, 5
- alpha-tomatine degradation: 15, 4
- pyrimidine deoxyribonucleotide phosphorylation: 15, 2
- CMP phosphorylation: 15, 2
- adenine and adenosine salvage I: 15, 4
- (S)-lactate fermentation to propanoate, acetate and hydrogen: 15, 6
- gallate degradation III (anaerobic): 15, 8
- LNT-DEGRADATION: 15, 9
- PEPTIDOGLYCANSYN-PWY2: 14, 10
- sucrose degradation II (sucrose synthase): 14, 6
- D-galactose degradation I (Leloir pathway): 14, 5
- starch biosynthesis: 14, 8
- methylerythritol phosphate pathway I: 14, 5
- methylerythritol phosphate pathway II: 14, 5
- purine deoxyribonucleosides salvage: 13, 1
- purine nucleobases degradation II (anaerobic): 13, 6
- L-tyrosine degradation I: 13, 4
- muropeptide degradation: 13, 4
- inosine 5'-phosphate degradation: 13, 4
- xanthine and xanthosine salvage: 13, 5
- adenine and adenosine salvage V: 13, 3
- purine deoxyribonucleosides degradation I: 13, 3
- adenosine nucleotides degradation II: 13, 3
- pyrimidine deoxyribonucleosides degradation: 13, 3
- fatty acid biosynthesis initiation I: 13, 5
- UDP-N-acetylmuramoyl-pentapeptide biosynthesis II (lysine-containing): 12, 9
- formaldehyde assimilation I (serine pathway): 12, 6
- L-tyrosine degradation II: 12, 3
- 4-hydroxyphenylpyruvate biosynthesis: 12, 3
- L-tyrosine degradation IV (to 4-methylphenol): 12, 3
- L-tyrosine biosynthesis I: 12, 3
- sucrose degradation IV (sucrose phosphorylase): 12, 5
- N10-formyl-tetrahydrofolate biosynthesis: 12, 8
- EXC-STARCH-N27: 11, 6
- 4-aminobutanoate degradation V: 11, 5
- L-glutamate degradation XI (reductive Stickland reaction): 11, 9
- L-phenylalanine degradation II (anaerobic): 11, 3
- L-phenylalanine biosynthesis I: 11, 3
- UMP biosynthesis II: 11, 8
- Calvin-Benson-Bassham cycle: 11, 5
- succinate fermentation to butanoate: 11, 4
- L-leucine biosynthesis: 11, 5
- D-galacturonate degradation I: 11, 9
- L-histidine biosynthesis: 11, 8
- L-valine degradation I: 11, 6
- guanosine nucleotides degradation III: 11, 3
- salinosporamide A biosynthesis: 11, 3
- fluoroacetate and fluorothreonine biosynthesis: 11, 3
- flavin biosynthesis I (bacteria and plants): 10, 4
- adenine salvage: 10, 3
- L-arginine biosynthesis II (acetyl cycle): 10, 11
- UDP-N-acetylmuramoyl-pentapeptide biosynthesis I (meso-diaminopimelate containing): 10, 9
- pyruvate fermentation to propanoate I: 10, 1
- incomplete reductive TCA cycle: 10, 0
- PWY-8086-GS: 10, 3
- FOLATE-SYN-GS1: 10, 6
- tetrahydrofolate biosynthesis: 10, 6
- glycogen biosynthesis I (from ADP-D-Glucose): 10, 6
- di-trans,poly-cis-undecaprenyl phosphate biosynthesis: 10, 2
- L-threonine degradation I: 9, 5
- L-proline biosynthesis I: 9, 3
- L-arginine biosynthesis I (via L-ornithine): 9, 11
- glyoxylate cycle: 9, 1
- indole-3-acetate biosynthesis VI (bacteria): 9, 3
- folate transformations I: 9, 5
- ammonia assimilation cycle III: 8, 9
- L-arginine biosynthesis III (via N-acetyl-L-citrulline): 8, 9
- L-glutamate degradation II: 8, 5
- L-lysine biosynthesis I: 8, 7
- L-lysine biosynthesis VI: 8, 8
- UMP biosynthesis I: 8, 7
- UMP biosynthesis III: 8, 8
- UDP-N-acetylmuramoyl-pentapeptide biosynthesis III (meso-diaminopimelate containing): 8, 7
- glucosylglycerol biosynthesis: 8, 4
- 4-deoxy-L-threo-hex-4-enopyranuronate degradation: 8, 9
- beta-D-glucuronide and D-glucuronate degradation: 8, 4
- pyrimidine ribonucleosides degradation: 8, 3
- pyruvate fermentation to (R)-acetoin I: 7, 1
- pyruvate fermentation to (R)-acetoin II: 7, 1
- pyruvate fermentation to (S)-acetoin: 7, 1
- UDP-alpha-D-glucose biosynthesis I: 7, 3
- L-aspartate degradation I: 7, 3
- L-aspartate biosynthesis: 7, 3
- sulfolactate degradation III: 7, 3
- (R)-cysteate degradation: 7, 3
- L-lysine biosynthesis II: 7, 5
- THRBIOSYN-GS: 7, 5
- UDP-N-acetyl-D-glucosamine biosynthesis I: 7, 4
- L-cysteine degradation II: 7, 3
- S-(6-hydroxy-4-methylhexan-4-yl)-L-cysteinylglycine degradation: 7, 3
- folate polyglutamylation: 7, 3
- dTDP-L-rhamnose biosynthesis: 7, 4
- glycogen biosynthesis III (from alpha-maltose 1-phosphate): 7, 4
- D-fructuronate degradation: 7, 7
- PWY-8187: 7, 3
- aerobic respiration I (cytochrome c): 7, 0
- succinate to cytochrome bo oxidase electron transfer: 7, 0
- NADH to fumarate electron transfer: 7, 0
- succinate to cytochrome bd oxidase electron transfer: 7, 0
- hydrogen to fumarate electron transfer: 7, 0
- glycerol-3-phosphate to fumarate electron transfer: 7, 0
- succinate to chytochrome c oxidase via cytochrome c6: 7, 0
- succinate to cytochrome c oxidase via plastocyanin: 7, 0
- succinate to plastoquinol oxidase: 7, 0
- (aminomethyl)phosphonate degradation: 6, 2
- glyphosate degradation III: 6, 2
- adenine and adenosine salvage II: 6, 2
- glycine betaine degradation I: 6, 2
- glycine betaine degradation III: 6, 2
- 2'-deoxy-alpha-D-ribose 1-phosphate degradation: 6, 4
- L-asparagine biosynthesis III (tRNA-dependent): 6, 3
- reductive glycine pathway of autotrophic CO2 fixation: 6, 3
- L-alanine degradation I: 6, 1
- ansatrienin biosynthesis: 6, 1
- PWY-8072: 6, 1
- L-lysine biosynthesis III: 6, 4
- L-lysine degradation V: 6, 2
- L-ornithine degradation II (Stickland reaction): 6, 3
- vancomycin resistance II: 6, 1
- L-cysteine biosynthesis I: 6, 4
- peptidoglycan recycling I: 6, 5
- ethylene glycol biosynthesis (engineered): 6, 3
- pentose phosphate pathway (non-oxidative branch) II: 6, 5
- L-cysteine biosynthesis III (from L-homocysteine): 6, 3
- beta-alanine biosynthesis II: 6, 2
- 3,6-anhydro-alpha-L-galactopyranose degradation: 6, 7
- lactose degradation III: 6, 6
- L-arginine degradation VI (arginase 2 pathway): 6, 1
- propanoyl-CoA degradation II: 6, 2
- adenosine ribonucleotides de novo biosynthesis: 5, 4
- urea cycle: 5, 7
- NAD de novo biosynthesis I (from aspartate): 5, 2
- lactate fermentation to acetate, CO2 and hydrogen (Desulfovibrionales): 5, 3
- L-glutamate biosynthesis I: 5, 7
- ammonia assimilation cycle II: 5, 7
- glutaminyl-tRNAgln biosynthesis via transamidation: 5, 3
- toxoflavin biosynthesis: 5, 2
- ARGSYN-SUCC-PWY: 5, 6
- L-arginine biosynthesis IV (archaebacteria): 5, 7
- staphyloferrin A biosynthesis: 5, 1
- staphylopine biosynthesis: 5, 1
- PWY-8140: 5, 1
- L-cysteine biosynthesis VII (from S-sulfo-L-cysteine): 5, 2
- L-methionine degradation II: 5, 3
- erythritol biosynthesis I: 5, 1
- chitin derivatives degradation: 5, 3
- GDP-mannose biosynthesis: 5, 3
- 1,5-anhydrofructose degradation: 5, 3
- LWP-GS: 5, 3
- photorespiration II: 5, 5
- streptomycin biosynthesis: 5, 2
- CDP-6-deoxy-D-gulose biosynthesis: 5, 2
- Entner-Doudoroff shunt: 5, 4
- sedoheptulose bisphosphate bypass: 5, 3
- pyrimidine ribonucleosides salvage II: 5, 2
- PHLOROGLUCINOL-DEG-PWY: 5, 2
- L-threonine degradation III (to methylglyoxal): 5, 3
- N-acetylneuraminate and N-acetylmannosamine degradation I: 5, 2
- peptidoglycan maturation (meso-diaminopimelate containing): 5, 4
- crotonyl-CoA/ethylmalonyl-CoA/hydroxybutyryl-CoA cycle (engineered): 5, 2
- superoxide radicals degradation: 4, 1
- PWY2: 4, 1
- S-adenosyl-L-methionine cycle II: 4, 2
- S-adenosyl-L-methionine salvage I: 4, 2
- PWY-6151-GS: 4, 2
- NAD salvage pathway I (PNC VI cycle): 4, 2
- pyruvate fermentation to acetate II: 4, 2
- methylgallate degradation: 4, 4
- protocatechuate degradation I (meta-cleavage pathway): 4, 4
- L-serine degradation: 4, 1
- L-threonine degradation IV: 4, 1
- L-aspartate degradation II (aerobic): 4, 4
- L-aspartate degradation III (anaerobic): 4, 4
- L-asparagine degradation I: 4, 2
- L-glutamine degradation I: 4, 2
- L-ornithine biosynthesis I: 4, 5
- mycolyl-arabinogalactan-peptidoglycan complex biosynthesis: 4, 2
- purine nucleobases degradation I (anaerobic): 4, 3
- L-homoserine biosynthesis: 4, 3
- dimethyl sulfide biosynthesis from methionine: 4, 3
- N-acetylglucosamine degradation I: 4, 2
- sucrose biosynthesis III: 4, 2
- formaldehyde oxidation I: 4, 2
- pyruvate fermentation to propanoate II (acrylate pathway): 4, 3
- L-leucine degradation I: 4, 3
- L-leucine degradation IV (Stickland reaction): 4, 2
- bisabolene biosynthesis (engineered): 4, 1
- pectin degradation II: 4, 2
- tetrahydrofolate biosynthesis II: 4, 1
- FUCDEGRA-NP: 4, 2
- ethylene glycol degradation: 4, 2
- L-lactaldehyde degradation (anaerobic): 4, 2
- pyridoxal 5'-phosphate biosynthesis I: 4, 3
- oleandomycin activation/inactivation: 3, 9
- UTP and CTP dephosphorylation II: 3, 5
- UTP and CTP dephosphorylation I: 3, 5
- ATP biosynthesis: 3, 4
- polyphosphate metabolism: 3, 1
- NAD salvage pathway II (PNC IV cycle): 3, 2
- reductive monocarboxylic acid cycle: 3, 1
- 2-deoxy-D-ribose degradation I: 3, 2
- acetate and ATP formation from acetyl-CoA I: 3, 2
- tetracenomycin C biosynthesis: 3, 3
- curacin A biosynthesis: 3, 3
- L-glutamine biosynthesis I: 3, 2
- UDP-alpha-D-galactose biosynthesis: 3, 1
- dipicolinate biosynthesis: 3, 3
- L-homocysteine biosynthesis: 3, 3
- S-methyl-5-thio-alpha-D-ribose 1-phosphate degradation II: 3, 3
- S-methyl-5-thio-alpha-D-ribose 1-phosphate degradation III: 3, 3
- D-sorbitol degradation I: 3, 1
- sucrose degradation VII (sucrose 3-dehydrogenase): 3, 1
- sucrose degradation I (sucrose phosphotransferase): 3, 1
- CMP-legionaminate biosynthesis I: 3, 2
- 1,2-propanediol biosynthesis from lactate (engineered): 3, 1
- reductive acetyl coenzyme A pathway I (homoacetogenic bacteria): 3, 2
- formate assimilation into 5,10-methylenetetrahydrofolate: 3, 2
- uracil degradation I (reductive): 3, 1
- thymine degradation: 3, 1
- D-glucosaminate degradation: 3, 3
- 5-aminoimidazole ribonucleotide biosynthesis I: 3, 3
- 5-aminoimidazole ribonucleotide biosynthesis II: 3, 3
- pyrimidine ribonucleosides salvage III: 3, 2
- IMPSYN-HIGH-HCO3: 3, 2
- inosine-5'-phosphate biosynthesis I: 3, 2
- L-alanine biosynthesis I: 3, 1
- L-isoleucine biosynthesis V: 3, 1
- L-valine degradation III (oxidative Stickland reaction): 3, 1
- PWY-8184: 3, 1
- L-leucine degradation V (oxidative Stickland reaction): 3, 1
- mono-trans, poly-cis decaprenyl phosphate biosynthesis: 3, 1
- L-threonine biosynthesis: 3, 2
- chorismate biosynthesis from 3-dehydroquinate: 3, 3
- N-acetylneuraminate and N-acetylmannosamine degradation II: 3, 1
- pyrimidine deoxyribonucleosides salvage: 3, 0
- spermidine biosynthesis I: 3, 1
- PYR-TO-BUT-NADPH: 3, 1
- N-acetyl-D-galactosamine degradation: 3, 3
- D-galactosamine and N-acetyl-D-galactosamine degradation: 3, 3
- dTDP-N-acetylthomosamine biosynthesis: 3, 3
- 2,5-xylenol and 3,5-xylenol degradation: 3, 3
- 3-hydroxypropanoate cycle: 3, 2
- glyoxylate assimilation: 3, 2
- lactose and galactose degradation I: 3, 6
- coenzyme A biosynthesis I (prokaryotic): 3, 1
- thiamine salvage IV (yeast): 3, 2
- 4-amino-2-methyl-5-diphosphomethylpyrimidine biosynthesis: 3, 2
- adenosylcobinamide-GDP biosynthesis from cobyrinate a,c-diamide: 3, 2
- thiazole component of thiamine diphosphate biosynthesis II: 3, 4
- thiazole component of thiamine diphosphate biosynthesis I: 3, 4
- THIAZOLE-SYN-GS1: 3, 4
- cob(II)yrinate a,c-diamide biosynthesis I (early cobalt insertion): 3, 2
- thioredoxin pathway: 3, 1
- mupirocin biosynthesis: 3, 1
- glutathione-glutaredoxin redox reactions: 3, 0
- molybdopterin biosynthesis: 3, 4
- PPI-HYD: 2, 1
- glycolate and glyoxylate degradation I: 2, 2
- pyruvate fermentation to acetoin III: 2, 1
- pyruvate decarboxylation to acetyl CoA: 2, 1
- NA-F0F1ATPSYN: 2, 4
- PI-ABC-TRANS: 2, 6
- molybdenum cofactor biosynthesis: 2, 4
- arsenate detoxification I: 2, 6
- L-glutamine degradation II: 2, 5
- flavin biosynthesis IV (mammalian): 2, 0
- L-methionine degradation I (to L-homocysteine): 2, 1
- S-adenosyl-L-methionine biosynthesis: 2, 1
- NAD biosynthesis from 2-amino-3-carboxymuconate semialdehyde: 2, 1
- NAD de novo biosynthesis IV (anaerobic): 2, 1
- NAD de novo biosynthesis III: 2, 1
- L-carnitine degradation III: 2, 4
- L-malate degradation II: 2, 4
- 2-aminoethylphosphonate degradation I: 2, 1
- 2-hydroxypenta-2,4-dienoate degradation: 2, 1
- triethylamine degradation: 2, 1
- sulfoacetaldehyde degradation IV: 2, 1
- sulfoacetaldehyde degradation I: 2, 2
- sulfolactate degradation II: 2, 2
- L-alanine degradation II (to D-lactate): 2, 2
- L-glutamate biosynthesis II: 2, 5
- L-glutamate degradation X: 2, 5
- type I lipoteichoic acid biosynthesis (S. aureus): 2, 1
- glycine degradation (Stickland reaction): 2, 1
- ectoine biosynthesis: 2, 2
- spermidine biosynthesis II: 2, 2
- PWY-6559-2: 2, 2
- norspermidine biosynthesis: 2, 2
- grixazone biosynthesis: 2, 2
- L-methionine biosynthesis IV: 2, 2
- cremeomycin biosynthesis: 2, 2
- L-asparagine biosynthesis I: 2, 2
- putrescine biosynthesis I: 2, 2
- L-arginine degradation III (arginine decarboxylase/agmatinase pathway): 2, 2
- vancomycin resistance I: 2, 1
- glycine biosynthesis IV: 2, 0
- CDP-diacylglycerol biosynthesis I: 2, 1
- CDP-diacylglycerol biosynthesis III: 2, 1
- CDP-diacylglycerol biosynthesis II: 2, 1
- glycine biosynthesis I: 2, 1
- methylglyoxal degradation III: 2, 2
- GAPDHSYNEC-RXN-PWY: 2, 1
- D-galactonate degradation: 2, 2
- formaldehyde oxidation VII (THF pathway): 2, 1
- D-xylose degradation IV: 2, 5
- alginate degradation: 2, 2
- 2-deoxy-D-glucose 6-phosphate degradation: 2, 2
- trehalose degradation VI (periplasmic): 2, 1
- trans, trans-farnesyl diphosphate biosynthesis: 2, 1
- L-tyrosine biosynthesis II: 2, 3
- L-phenylalanine biosynthesis II: 2, 3
- L-tyrosine biosynthesis III: 2, 3
- L-idonate degradation: 2, 2
- 3-dehydroquinate biosynthesis I: 2, 3
- L-lysine biosynthesis V: 2, 2
- fructose degradation: 2, 3
- dTDP-D-forosamine biosynthesis: 2, 2
- dTDP-D-desosamine biosynthesis: 2, 2
- dTDP-3-acetamido-alpha-D-fucose biosynthesis: 2, 2
- dTDP-D-olivose, dTDP-D-oliose and dTDP-D-mycarose biosynthesis: 2, 2
- dTDP-L-olivose biosynthesis: 2, 2
- dTDP-L-mycarose biosynthesis: 2, 2
- dTDP-L-megosamine biosynthesis: 2, 2
- dTDP-4-O-demethyl-beta-L-noviose biosynthesis: 2, 2
- dTDP-D-beta-fucofuranose biosynthesis: 2, 2
- dTDP-N-acetylviosamine biosynthesis: 2, 2
- dTDP-3-acetamido-3,6-dideoxy-alpha-D-glucose biosynthesis: 2, 2
- dTDP-6-deoxy-alpha-D-allose biosynthesis: 2, 2
- dTDP-alpha-D-mycaminose biosynthesis: 2, 2
- dTDP-beta-L-4-epi-vancosamine biosynthesis: 2, 2
- dTDP-beta-L-digitoxose biosynthesis: 2, 2
- dTDP-D-ravidosamine and dTDP-4-acetyl-D-ravidosamine biosynthesis: 2, 2
- dTDP-L-daunosamine biosynthesis: 2, 2
- dTDP-sibirosamine biosynthesis: 2, 2
- glycerol degradation III: 2, 2
- m-cresol degradation: 2, 2
- 1,3-dimethylbenzene degradation to 3-methylbenzoate: 2, 2
- 1,4-dimethylbenzene degradation to 4-methylbenzoate: 2, 2
- 3-chlorotoluene degradation II: 2, 2
- toluene degradation to benzoate: 2, 2
- L-ascorbate degradation II (bacterial, aerobic): 2, 1
- nicotinate degradation III: 2, 2
- L-proline degradation I: 2, 1
- hydroxymethylpyrimidine salvage: 2, 1
- L-selenocysteine biosynthesis I (bacteria): 2, 2
- adenosylcobalamin biosynthesis from adenosylcobinamide-GDP I: 2, 1
- adeninyl adenosylcobamide biosynthesis from adenosylcobinamide-GDP: 2, 1
- 2-methyladeninyl adenosylcobamide biosynthesis from adenosylcobinamide-GDP: 2, 1
- 5-methoxy-6-methylbenzimidazolyl adenosylcobamide biosynthesis from adenosylcobinamide-GDP: 2, 1
- 5-methoxybenzimidazolyl adenosylcobamide biosynthesis from adenosylcobinamide-GDP: 2, 1
- 5-methylbenzimidazolyl adenosylcobamide biosynthesis from adenosylcobinamide-GDP: 2, 1
- 5-hydroxybenzimidazolyl adenosylcobamide biosynthesis from adenosylcobinamide-GDP: 2, 1
- benzimidazolyl adenosylcobamide biosynthesis from adenosylcobinamide-GDP: 2, 1
- L-serine biosynthesis I: 2, 1
- conversion of succinate to propanoate: 2, 3
- benzoyl-CoA degradation III (anaerobic): 2, 2
- D-galactarate degradation I: 2, 2
- cob(II)yrinate a,c-diamide biosynthesis II (late cobalt incorporation): 2, 1
- adenosylcobinamideGDP salvage from cobinamide II: 2, 1
- candicidin biosynthesis: 2, 2
- biotin-carboxyl carrier protein assembly: 2, 2
- cis-genanyl-CoA degradation: 2, 1
- L-arginine degradation IX (arginine:pyruvate transaminase pathway): 2, 1
- [2Fe-2S] iron-sulfur cluster biosynthesis: 2, 3
- tRNA-uridine 2-thiolation and selenation (bacteria): 2, 3
- bis(guanylyl molybdopterin) cofactor sulfurylation: 2, 3
- cytidylyl molybdenum cofactor sulfurylation: 2, 3
- L-alanine biosynthesis III: 2, 3
- BAI-PWY: 2, 1
- bile acid 7alpha-dehydroxylation: 2, 1
- bile acid 7beta-dehydroxylation: 2, 1
- arsenate detoxification III (mycothiol): 1, 4
- poly(ribitol phosphate) wall teichoic acid biosynthesis I (B. subtilis): 1, 4
- poly(ribitol phosphate) wall teichoic acid biosynthesis II (S. aureus): 1, 4
- poly(3-O-beta-D-glucopyranosyl-N-acetylgalactosamine 1-phosphate) wall teichoic acid biosynthesis: 1, 4
- arsenate detoxification II: 1, 4
- roxarsone degradation I: 1, 4
- PWY-8421: 1, 4
- PWY-8422: 1, 4
- PWY-8423: 1, 4
- PWY2B4Q-9: 1, 4
- poly(glycerol phosphate) wall teichoic acid biosynthesis: 1, 4
- guadinomine B biosynthesis: 1, 1
- glycine cleavage: 1, 0
- 2-oxoisovalerate decarboxylation to isobutanoyl-CoA: 1, 0
- 2-oxoglutarate decarboxylation to succinyl-CoA: 1, 0
- L-glutamate degradation I: 1, 1
- ethene biosynthesis IV (engineered): 1, 1
- L-glutamate biosynthesis III: 1, 5
- oxalate degradation IV: 1, 4
- glycine biosynthesis III: 1, 4
- UDP-N-acetyl-D-galactosamine biosynthesis I: 1, 1
- teichuronic acid biosynthesis (B. subtilis 168): 1, 1
- 6-hydroxymethyl-dihydropterin diphosphate biosynthesis III (Chlamydia): 1, 1
- L-asparagine biosynthesis II: 1, 2
- PWY-8402: 1, 2
- PWY-8419: 1, 2
- 5,6-dimethylbenzimidazole biosynthesis I (aerobic): 1, 0
- roseoflavin biosynthesis: 1, 0
- L-arginine degradation X (arginine monooxygenase pathway): 1, 1
- L-arginine degradation IV (arginine decarboxylase/agmatine deiminase pathway): 1, 1
- putrescine biosynthesis II: 1, 1
- spermidine biosynthesis III: 1, 1
- arginine dependent acid resistance: 1, 1
- D-cycloserine biosynthesis: 1, 1
- L-homophenylalanine biosynthesis: 1, 3
- PWY-8274: 1, 1
- jadomycin biosynthesis: 1, 2
- 3-oxoadipate degradation: 1, 1
- 4-methylcatechol degradation (ortho cleavage): 1, 1
- glycerol degradation I: 1, 1
- L-cysteine degradation III: 1, 3
- PWY3: 1, 1
- pyrimidine nucleobases salvage I: 1, 1
- glycerol degradation V: 1, 1
- glycerol degradation II: 1, 1
- cytidine-5'-diphosphate-glycerol biosynthesis: 1, 2
- L-glucose degradation: 1, 0
- AC-BUT-COATRANS: 1, 1
- CMP-2-keto-3-deoxy-D-glycero-D-galacto-nononate biosynthesis: 1, 1
- PWY3O-1743: 1, 1
- ARGDEGRAD-PWY2: 1, 2
- L-citrulline degradation: 1, 2
- aminopropanol phosphate biosynthesis II: 1, 2
- L-threonine degradation II: 1, 2
- UDP-beta-L-arabinose biosynthesis I (from UDP-alpha-D-xylose): 1, 1
- myo-inositol degradation I: 1, 1
- tetrahydrofolate salvage from 5,10-methenyltetrahydrofolate: 1, 1
- geranyl diphosphate biosynthesis: 1, 1
- taurine biosynthesis I: 1, 1
- L-glutamate degradation IX (via 4-aminobutanoate): 1, 1
- beta-(1,4)-mannan degradation: 1, 1
- beta-1,4-D-mannosyl-N-acetyl-D-glucosamine degradation: 1, 1
- geranylgeranyl diphosphate biosynthesis: 1, 1
- D-xylose degradation V: 1, 2
- D-xylose degradation VI: 1, 2
- L-arabinose degradation III: 1, 2
- L-arabinose degradation V: 1, 2
- spermine biosynthesis: 1, 0
- acrylate degradation: 1, 0
- acrylate degradation II: 1, 0
- quinate degradation II: 1, 1
- gallate biosynthesis: 1, 1
- quinate degradation I: 1, 1
- galactitol degradation: 1, 2
- ethylene biosynthesis II (microbes): 1, 0
- indolmycin biosynthesis: 1, 0
- chondroitin sulfate degradation I (bacterial): 1, 1
- L-arginine degradation II (AST pathway): 1, 1
- lactose degradation II: 1, 6
- benzoyl-CoA degradation II (anaerobic): 1, 1
- D-galactarate degradation II: 1, 1
- aminopropanol phosphate biosynthesis I: 1, 1
- bryostatin biosynthesis: 1, 0
- pederin biosynthesis: 1, 0
- PWY-8438: 1, 0
- mycobactin biosynthesis: 1, 0
- L-glutamate biosynthesis V: 1, 1
- PWY-8189: 1, 0
- PWY-8275: 1, 0
- PYR-ACCOA-FROX: 1, 0
- queuosine biosynthesis: 1, 1
- queuosine biosynthesis II (queuine salvage): 1, 1
- queuosine biosynthesis III (queuosine salvage): 1, 1
- acyl-[acyl-carrier protein] thioesterase pathway: 1, 3
- palmitoleate biosynthesis II (plants and bacteria): 1, 3
- bacterial bioluminescence: 1, 3
- mycobacterial sulfolipid biosynthesis: 1, 3
- tetrapyrrole biosynthesis I (from glutamate): 1, 1
- nitrogen fixation I (ferredoxin): 1, 3
- nitrogen fixation II (flavodoxin): 1, 3
- D-glucarate degradation I: 1, 1
- 2-O-alpha-mannosyl-D-glycerate degradation: 1, 1
- creatinine degradation III: 1, 1
- malonate degradation I (biotin-independent): 1, 0
- L-malate degradation I: 1, 1
- aminopropylcadaverine biosynthesis: 1, 1
- taurine biosynthesis II: 1, 1
- (5R)-carbapenem carboxylate biosynthesis: 1, 1
- proline to cytochrome bo oxidase electron transfer: 1, 1
- dimethylsulfoniopropanoate biosynthesis III (algae and phytoplankton): 1, 1
- ethylene biosynthesis III (microbes): 1, 1
- acetate formation from acetyl-CoA (succinate): 1, 1
- 5,6-dimethylbenzimidazole biosynthesis II (anaerobic): 1, 1
- PWY-8095: 1, 1
- PWY-8096: 1, 1
- PWY-8097: 1, 1
- PWY-8431: 1, 0
- D-serine degradation: 1, 0
- L-tryptophan degradation II (via pyruvate): 1, 0
- NADP-RED-FD-NADH: 1, 1
- NA-TRANSLOCATING-RNF: 1, 4
- (1,4)-beta-D-xylan degradation: 1, 4

Biomass reaction Bacterial Gram-positive biomass reaction: 36.5027 H2O + 0.00443444 TPP + 0.00443444 Riboflavin + 41.3099 ATP + 0.00443444 NADP + 0.302882 L-Glutamate + 0.302882 L-Glutamine + 0.0434227 UTP + 0.00443444 FAD + 0.131708 L-Methionine + 0.00443444 S-Adenosyl-L-methionine + 0.00443444 NAD + 0.00443444 CoA + 0.25153 L-Serine + 0.065235 GTP + 0.172124 L-Aspartate + 0.310489 L-Alanine + 0.475006 Glycine + 0.37563 L-Lysine + 0.172124 L-Asparagine + 0.224427 L-Arginine + 0.0401912 CTP + 0.063239 L-Tryptophan + 0.204457 L-Phenylalanine + 0.128855 L-Tyrosine + 0.216819 L-Threonine + 0.0660919 L-Cysteine + 0.00443444 Tetrahydrofolate + 0.00443444 10-Formyltetrahydrofolate + 0.00443444 5-Methyltetrahydrofolate + 0.403208 L-Leucine + 0.0142772 dATP + 0.00443444 Putrescine + 0.0950963 L-Histidine + 0.357086 L-Valine + 0.186864 L-Proline + 0.0277901 dGTP + 0.00443444 Spermidine + 0.0142772 TTP + 0.313818 L-Isoleucine + 0.0277901 dCTP + 0.00729445 Sulfate + 0.00189232 Bactoprenyl diphosphate + 0.00443444 Heme + 0.00729445 Zn2+ + 0.00729445 Co2+ + 0.00729445 fe3 + 0.00443444 ACP + 0.00729445 Ca2+ + 0.00729445 Cu2+ + 0.00729445 Fe2+ + 0.00729445 K+ + 0.00443444 GSH + 0.00443444 Menaquinone 8 + 0.00443444 2-Demethylmenaquinone 8 + 0.00729445 Mg + 0.00729445 Cl- + 0.00729445 Mn2+ + 0.00443444 Pyridoxal phosphate + 0.00443444 Calomide + 0.00443444 Siroheme + 0.00868943 Phosphatidylglycerol dioctadecanoyl + 0.00868943 Stearoylcardiolipin (B. subtilis) + 0.00868943 Diisoheptadecanoylphosphatidylglycerol + 0.00868943 Isoheptadecanoylcardiolipin (B. subtilis) + 0.00868943 Dianteisoheptadecanoylphosphatidylglycerol + 0.00868943 Anteisoheptadecanoylcardiolipin (B. subtilis) + 0.00868943 phosphatidylethanolamine dioctadecanoyl + 0.00868943 Dianteisoheptadecanoylphosphatidylethanolamine + 0.00868943 Diisoheptadecanoylphosphatidylethanolamine + 0.00189232 tcam + 0.00189232 Peptidoglycan polymer (n subunits) + 0.00189232 glycerol teichoic acid (n=45), linked, unsubstituted + 0.00189232 glycerol teichoic acid (n=45), linked, D-ala substituted + 0.00189232 glycerol teichoic acid (n=45), linked, glucose substituted + 0.00189232 Stearoyllipoteichoic acid (n=24), linked, unsubstituted + 0.00189232 Isoheptadecanoyllipoteichoic acid (n=24), linked, unsubstituted + 0.00189232 Anteisoheptadecanoyllipoteichoic acid (n=24), linked, unsubstituted + 0.00189232 Stearoyllipoteichoic acid (n=24), linked, glucose substituted + 0.00189232 Isoheptadecanoyllipoteichoic acid (n=24), linked, glucose substituted + 0.00189232 Anteisoheptadecanoyllipoteichoic acid (n=24), linked, glucose substituted + 0.00189232 Stearoyllipoteichoic acid (n=24), linked, N-acetyl-D-glucosamine + 0.00189232 Isoheptadecanoyllipoteichoic acid (n=24), linked, N-acetyl-D-glucosamine + 0.00189232 Anteisoheptadecanoyllipoteichoic acid (n=24), linked, N-acetyl-D-glucosamine + 0.00189232 Stearoyllipoteichoic acid (n=24), linked, D-alanine substituted + 0.00189232 Isoheptadecanoyllipoteichoic acid (n=24), linked, D-alanine substituted + 0.00189232 Anteisoheptadecanoyllipoteichoic acid (n=24), linked, D-alanine substituted => 0.285899 PPi + 41.2497 Phosphate + 41.257 H+ + 41.257 ADP + 0.00443444 Dimethylbenzimidazole + 0.00443444 apo-ACP + 0.00443444 Cobinamide + 0.00756929 Peptidoglycan polymer (n-1 subunits) + Biomass